AGORA2 Escherichia coli O104 H4 str 11 02030: Glycine, serine, alanine, and threonine metabolism
Organism: Escherichia coli O104 H4 str 11 02030
23 reactions and 44 genes.

reaction | equation | compartment | EC | gene rule | PMID
Aminoacetone:Oxygen Oxidoreductase (Deaminating) (Flavin-Containing) | ammonioacetone + H2O + O2 -> Hydrogen peroxide + methylglyoxal + Ammonium | cytosol | 1.4.3.21, 1.4.3.4, 1.4.3.6 | BAE56_RS24020 | -
O3-Acetyl-L-serine acetate-lyase (adding 3,4-dihydroxypyridin-1-yl) | 3,4-Dihydroxypyridine + O-Acetyl-L-serine <-> 3-(3,4-Dihydroxypyridin-1-yl)-L-alanine + Acetate + 2 H+ | cytosol | - | BAE56_RS01685 or WP_001034031.1 | -
aspartate kinase, irreversible | L-aspartate + ATP -> 4-Phospho-L-aspartate + ADP | cytosol | - | 1240768.3.2708.peg or 1240768.3.2791.peg or 1240768.3.3270.peg | -
aspartate-semialdehyde dehydrogenase | L-Aspartate 4-semialdehyde + NADP+ + phosphate <-> 4-Phospho-L-aspartate + H+ + NADPH | cytosol | 1.2.1.11 | 1240768.3.1864_2.peg or 1240768.3.606_2.peg | -
choline dehydrogenase | Choline + NAD+ -> betaine aldehyde + H+ + NADH | cytosol | 1.1.1.-, 1.1.1.1 | BAE56_RS17935 or (BAE56_RS18030 or BAE56_RS10280 or BAE56_RS13090 or BAE56_RS28805 or BAE56_RS15445 or WP_000737352.1 or BAE56_RS19935 or BAE56_RS24895 or WP_001386983.1 or WP_000061766.1) | -
betaine-aldehyde dehydrogenase | betaine aldehyde + H2O + NAD+ -> glycine betaine + 2 H+ + NADH | cytosol | 1.2.1.8 | BAE56_RS17940 | -
betaine-aldehyde dehydrogenase | betaine aldehyde + H2O + NADP+ -> glycine betaine + 2 H+ + NADPH | cytosol | 1.2.1.8 | BAE56_RS17940 | -
homoserine dehydrogenase (NADH) | L-homoserine + NAD+ <-> L-Aspartate 4-semialdehyde + H+ + NADH | cytosol | 1.1.1.3 | 1240768.3.2708_1.peg or 1240768.3.3270_1.peg | -
homoserine dehydrogenase (NADPH) | L-homoserine + NADP+ <-> L-Aspartate 4-semialdehyde + H+ + NADPH | cytosol | 1.1.1.3 | 1240768.3.2708.peg or 1240768.3.3270.peg | -
homoserine kinase | ATP + L-homoserine -> ADP + H+ + O-phosphonato-L-homoserine(2-) | cytosol | 2.7.1.39 | 1240768.3.3271_6.peg | -
Threonine Synthase | H2O + O-phosphonato-L-homoserine(2-) -> phosphate + L-threonine | cytosol | 4.2.3.1 | 1240768.3.3272.peg | -
Threonine aldolase | L-threonine -> Acetaldehyde + Glycine | cytosol | - | 1240768.3.4305.peg | -
glycine-cleavage complex | Glycine + H+ + Lipoylprotein -> S-Aminomethyldihydrolipoylprotein + CO2 | cytosol | 1.4.4.2 | BAE56_RS06135 | -
glycine cleavage complex | S-Aminomethyldihydrolipoylprotein + 5,6,7,8-Tetrahydrofolate -> Dihydrolipolprotein + 5,10-Methylenetetrahydrofolate + Ammonium | cytosol | 2.1.2.10 | (BAE56_RS06145 and BAE56_RS06140) or (WP_001028614.1 or BAE56_RS04070 or WP_000173474.1) | -
glycine-cleavage complex | Dihydrolipolprotein + NAD+ -> H+ + Lipoylprotein + NADH | cytosol | 1.8.1.4 | BAE56_RS16850 or (BAE56_RS06135 and BAE56_RS06140) or unknown genes and BAE56_RS06140) | -
Glycine Hydroxymethyltransferase, Reversible | L-serine + 5,6,7,8-Tetrahydrofolate <-> Glycine + H2O + 5,10-Methylenetetrahydrofolate | cytosol | 2.1.2.1 | 1240768.3.863.peg | -
glycine C-acetyltransferase | Acetyl-CoA + Glycine <-> L-2-amino-3-oxobutanoic acid + CoA | cytosol | 2.3.1.29 | 1240768.3.1418_5.peg or 1240768.3.2108_4.peg | -
L-threonine dehydrogenase | NAD+ + L-threonine -> L-2-amino-3-oxobutanoic acid + H+ + NADH | cytosol | 1.1.1.103 | 1240768.3.2107.peg | -
L-Threonine Deaminase | L-threonine -> 2-Oxobutanoate + Ammonium | cytosol | 4.3.1.19 | 1240768.3.1558_2.peg or 1240768.3.2328_3.peg | -
O-carbamoyl-L-serine ammonia-lyase (decarboxylating; pyruvate-forming) | H2O + H+ + O-Carbamoyl-L-serine <-> CO2 + 2 Ammonium + Pyruvate | cytosol | - | WP_000626410.1 | -
Phosphoserine Transaminase | 3-phosphonatooxypyruvate(3-) + L-glutamate -> 2-Oxoglutarate + O-Phospho-L-serine | cytosol | 2.6.1.52 | 1240768.3.4343_2.peg | -
Phosphoserine Phosphatase (L-Serine) | H2O + O-Phospho-L-serine -> phosphate + L-serine | cytosol | 3.1.3.3 | 1240768.3.3252_4.peg or 1240768.3.872_6.peg | -
d_Serine deaminase | D-serine -> Ammonium + Pyruvate | cytosol | 4.3.1.18 | BAE56_RS03420 or WP_000426433.1 | -

Genes: BAE56_RS24020, BAE56_RS01685, WP_001034031.1, 1240768.3.1864_2.peg, 1240768.3.606_2.peg, 1240768.3.2708.peg, 1240768.3.2791.peg, 1240768.3.3270.peg, BAE56_RS17940, BAE56_RS17935, BAE56_RS18030, BAE56_RS10280, BAE56_RS13090, BAE56_RS28805, BAE56_RS15445, WP_000737352.1, BAE56_RS19935, BAE56_RS24895, WP_001386983.1, WP_000061766.1, BAE56_RS06135, BAE56_RS06145, BAE56_RS06140, WP_001028614.1, BAE56_RS04070, WP_000173474.1, BAE56_RS16850, 1240768.3.863.peg, 1240768.3.1418_5.peg, 1240768.3.2108_4.peg, 1240768.3.2708_1.peg, 1240768.3.3270_1.peg, 1240768.3.3271_6.peg, WP_000626410.1, 1240768.3.4343_2.peg, 1240768.3.3252_4.peg, 1240768.3.872_6.peg, BAE56_RS03420, WP_000426433.1, 1240768.3.4305.peg, 1240768.3.2107.peg, 1240768.3.1558_2.peg, 1240768.3.2328_3.peg, 1240768.3.3272.peg